L_acidophilus_NCFM (cumbof/muODE): L-methionine degradation II
Organism: an organism or community that the file does not name
3 reactions and 1 gene.

- H2O + Selenomethionine <=> NH3 + 2-Oxobutyrate + Methaneselenol in the cytosol. Selenomethionine methanethiol-lyase (deaminating) (EC 4.4.1.1, 4.4.1.28), encoded by NC_006814_3_706.
- H2O + 2-Aminobut-2-enoate => NH3 + 2-Oxobutyrate in the cytosol. 2-Aminobut-2-enoate aminohydrolase (spontaneous) (EC 4.4.1.1, 4.4.1.28), encoded by NC_006814_3_706.
- H2O + 2-iminiopropanoate => Pyruvate + NH3 in the cytosol. 2-iminopropanoate deaminase (EC 3.5.99.10), no gene assigned.